output_pathwaytools_UTI89 (PaulineGHG/aucomana): ubiquinol-8 biosynthesis (prokaryotic)
Organism: an organism or community that the file does not name
7 reactions and 6 genes.

- all-trans-octaprenyl diphosphate + 4-Hydroxybenzoate -> 4-hydroxy-3-octaprenylbenzoate + diphosphate in the cytosol. 4-hydroxybenzoate-octaprenyltransferase, encoded by UTI89_C4610.
- H+ + 4-hydroxy-3-octaprenylbenzoate -> 2-octaprenylphenol + CO2 in the cytosol. 3-octaprenyl-4-hydroxybenzoate carboxy-lyase, encoded by UTI89_C2595.
- 2-octaprenylphenol + dioxygen + NADPH + H+ -> 3-(all-trans-octaprenyl)benzene-1,2-diol + H2O + NADP+ in the cytosol. 2-octaprenylphenol hydroxylase, encoded by UTI89_C4422.
- S-adenosyl-L-methionine + 3-(all-trans-octaprenyl)benzene-1,2-diol -> H+ + 2-methoxy-6-(all-trans-octaprenyl)phenol + S-adenosyl-L-homocysteine in the cytosol. 2-octaprenyl-6-hydroxyphenyl methylase, encoded by UTI89_C2513.
- 2-methoxy-6-(all-trans-octaprenyl)phenol + dioxygen + NADPH + H+ -> 2-methoxy-6-all trans-octaprenyl-1,4-benzoquinol + H2O + NADP+ in the cytosol. 2-octaprenyl-6-methoxyphenol hydroxylase, encoded by UTI89_C3293.
- 6-methoxy-3-methyl-2-all-trans-octaprenyl-1,4-benzoquinol + dioxygen + a reduced unknown two electron carrier -> 3-demethylubiquinol-8 + H2O + an oxidized unknown electron carrier in the cytosol. 2-octaprenyl-3-methyl-6-methoxy-1,4-benzoquinol hydroxylase, encoded by UTI89_C0660.
- S-adenosyl-L-methionine + 3-demethylubiquinol-8 -> H+ + ubiquinol-8 + S-adenosyl-L-homocysteine in the cytosol. UbiG, subunit of 3-demethylubiquinone 3-methyltransferase / 2-octaprenyl-6-hydroxyphenol methylase, encoded by UTI89_C2513.

Genes: UTI89_C3293, UTI89_C2513, UTI89_C4422, UTI89_C2595, UTI89_C4610, UTI89_C0660